EMBL GEMs Lactobacillus apis Hma11: Valine, leucine, and isoleucine metabolism
Organism: Lactobacillus apis Hma11
9 reactions and 1 gene.
The model file names no subsystems; reactions are grouped by the subsystem or pathway that their identifiers have in BiGG, VMH, KEGG or MetaCyc, so a group may be only a fragment of its pathway.

1. Isoleucine transaminase, EC 2.6.1.42
   2-Oxoglutarate + L-Isoleucine <-> (S)-3-Methyl-2-oxopentanoate + L-Glutamate  (cytosol)
   Genes: WP_046308005.1

2. Leucine transaminase, EC 2.6.1.67
   2-Oxoglutarate + L-Leucine <-> 4-Methyl-2-oxopentanoate + L-Glutamate  (cytosol)
   Genes: WP_046308005.1

3. L leucine dehydrogenase, EC 1.4.1.9
   H2O + L-Leucine + NAD+ <-> 4-Methyl-2-oxopentanoate + H+ + NADH + Ammonium  (cytosol)

4. Valine transaminase, EC 2.6.1.6
   2-Oxoglutarate + L-Valine <-> 3-Methyl-2-oxobutanoate + L-Glutamate  (cytosol)
   Genes: WP_046308005.1

5. Valine dehydrogenase, EC 1.4.1.23, 1.4.1.9
   H2O + NAD+ + L-Valine <-> 3-Methyl-2-oxobutanoate + H+ + NADH + Ammonium  (cytosol)

6. L-threonine deaminase, EC 4.3.1.19
   L-Threonine -> 2-Oxobutanoate + Ammonium  (cytosol)

7. 2-aceto-2-hydroxybutanoate synthase, EC 2.2.1.6
   2-Oxobutanoate + H+ + Pyruvate -> (S)-2-Aceto-2-hydroxybutanoate + CO2  (cytosol)

8. Ketol-acid reductoisomerase (2-Acetolactate), EC 1.1.1.86
   (S)-2-Aceto-2-hydroxybutanoate + H+ + NADPH <-> (R)-2,3-Dihydroxy-3-methylpentanoate + NADP+  (cytosol)

9. Dihydroxy-acid dehydratase (2,3-dihydroxy-3-methylpentanoate), EC 4.2.1.9
   (R)-2,3-Dihydroxy-3-methylpentanoate -> (S)-3-Methyl-2-oxopentanoate + H2O  (cytosol)